Arnold2014_WT_cold_Loopless_Cyclic (HAHerrmann/FluxSamplingCol0Fum2): IMP synthesis
Organism: Arabidopsis thaliana
10 reactions and 12 genes.

1. ATase_h, EC 2.4.2.14
   H2O, water + Glutamine + 5-Phosphoribosyl 1-pyrophosphate -> Glutamate + 5-Phospho-beta-D-ribosylamine + H+, proton + Diphosphate, Pyrophosphate  (chloroplast)
   Genes: ASE1 or ASE2 or ASE3 Closed in the default model.

2. Adenylo-SCA lyase, EC 4.3.2.2
   1-(5-Phosphoribosyl)-4-(N-succino-carboxamide)-5-aminoimidazole + H+, proton -> Fumarate + 5-Amino-1-(5-Phospho-D-ribosyl)imidazole-4-carboxamide  (chloroplast)
   Genes: AT4G18440 or AT1G36280

3. AICAR formyltransferase, EC 2.1.2.3
   10-Formyltetrahydrofolate + 5-Amino-1-(5-Phospho-D-ribosyl)imidazole-4-carboxamide -> 2 H+, proton + 5-phosphoribosyl-5-formamido-4-imidazole carboxamide + 5,6,7,8-Tetrahydrofolate  (chloroplast)
   Genes: AT2G35040

4. IMP cyclohydrolase, EC 3.5.4.10
   5-phosphoribosyl-5-formamido-4-imidazole carboxamide -> Inosine 5-phosphate + H2O, water  (chloroplast)
   Genes: AT2G35040

5. FGAM synthase, EC 6.3.5.3
   5-Phospho-D-ribosyl-N-formylglycineamide + H2O, water + Adenosine triphosphate + Glutamine -> 5-Phospho-D-ribosyl-N-formylglycineamidine + Adenosine diphosphate + 2 H+, proton + Orthophosphate + Glutamate  (chloroplast)
   Genes: PUR4 Closed in the default model.

6. FGAM cyclo-ligase, EC 6.3.3.1
   Adenosine triphosphate + 5-Phospho-D-ribosyl-N-formylglycineamidine -> Adenosine diphosphate + Orthophosphate + 5-Aminoimidazole ribonucleotide + H+, proton  (chloroplast)
   Genes: PUR5 Closed in the default model.

7. AIR carboxylase, EC 4.1.1.21
   5-Aminoimidazole ribonucleotide + CO2, carbon dioxide -> H+, proton + 4-Carboxyaminoimidazole ribonucleotide  (chloroplast)
   Genes: AT2G37690 Closed in the default model.

8. SAICAR synthase, EC 6.3.2.6
   Aspartate + Adenosine triphosphate + 4-Carboxyaminoimidazole ribonucleotide -> H+, proton + Adenosine diphosphate + 1-(5-Phosphoribosyl)-4-(N-succino-carboxamide)-5-aminoimidazole + Orthophosphate  (chloroplast)
   Genes: PUR7

9. PRA-Gly ligase, EC 6.3.4.13
   Adenosine triphosphate + 5-Phospho-beta-D-ribosylamine + Glycine -> Adenosine diphosphate + 5-Phospho-D-ribosylglycineamide + H+, proton + Orthophosphate  (chloroplast)
   Genes: PUR2 Closed in the default model.

10. GAR formyltransferase, EC 2.1.2.2
   10-Formyltetrahydrofolate + 5-Phospho-D-ribosylglycineamide -> 2 H+, proton + 5-Phospho-D-ribosyl-N-formylglycineamide + 5,6,7,8-Tetrahydrofolate  (chloroplast)
   Genes: AT1G31220 Closed in the default model.

Genes: ASE1, ASE2, ASE3, PUR2, AT1G31220, PUR4, PUR5, AT2G37690, PUR7, AT4G18440, AT1G36280, AT2G35040